One subsystem of Path2Models BMID000000141031, a genome-scale metabolic model of Bacillus thuringiensis serovar chinensis CT-43: 14 reactions and 7 genes.
The model assigns no subsystems; reactions are grouped by the KEGG pathway of their KEGG reaction, so a group may be only a fragment of its pathway. Arrows are two-way because the pipeline did not curate directions.

reaction | equation | compartment | EC | gene rule | PMID
butanoyl-CoA:acetyl-CoA C-butanoyltransferase | CoA + 3-oxohexanoyl-CoA <=> acetyl-CoA(4-) + butanoyl-CoA | intracellular | 2.3.1.155, 2.3.1.16, 2.3.1.9 | CT43_CH3573 or CT43_CH4029 or CT43_CH5384 | -
(S)-hydroxyhexanoyl-CoA:NAD+ oxidoreductase | H(+) + NADH(2-) + 3-oxohexanoyl-CoA <=> (S)-3-hydroxyhexanoyl-CoA + NAD(+) | intracellular | 1.1.1.211, 1.1.1.35 | CT43_CH5067 | -
(S)-Hydroxyhexanoyl-CoA hydro-lyase | H2O + trans-hex-2-enoyl-CoA <=> (S)-3-hydroxyhexanoyl-CoA | intracellular | 4.2.1.-, 4.2.1.17, 4.2.1.74 | CT43_CH4543 | -
(S)-hydroxyoctanoyl-CoA:NAD+ oxidoreductase | H(+) + NADH(2-) + 3-oxooctanoyl-CoA <=> (S)-3-hydroxyoctanoyl-CoA + NAD(+) | intracellular | 1.1.1.211, 1.1.1.35 | CT43_CH5067 | -
(S)-Hydroxyoctanoyl-CoA hydro-lyase | H2O + trans-oct-2-enoyl-CoA <=> (S)-3-hydroxyoctanoyl-CoA | intracellular | 4.2.1.17, 4.2.1.74 | CT43_CH4543 | -
(S)-hydroxydecanoyl-CoA:NAD+ oxidoreductase | H(+) + NADH(2-) + 3-oxodecanoyl-CoA <=> (S)-3-hydroxydecanoyl-CoA + NAD(+) | intracellular | 1.1.1.211, 1.1.1.35 | CT43_CH5067 | -
(S)-Hydroxydecanoyl-CoA hydro-lyase | H2O + trans-dec-2-enoyl-CoA <=> (S)-3-hydroxydecanoyl-CoA | intracellular | 4.2.1.17, 4.2.1.74 | CT43_CH4543 | -
(S)-3-hydroxydodecanoyl-CoA:NAD+ oxidoreductase | H(+) + NADH(2-) + 3-oxolauroyl-CoA <=> (S)-3-hydroxylauroyl-CoA + NAD(+) | intracellular | 1.1.1.211, 1.1.1.35 | CT43_CH5067 | -
(S)-3-Hydroxydodecanoyl-CoA hydro-lyase | H2O + trans-dodec-2-enoyl-CoA(4-) <=> (S)-3-hydroxylauroyl-CoA | intracellular | 4.2.1.17, 4.2.1.74 | CT43_CH4543 | -
(S)-3-Hydroxytetradecanoyl-CoA:NAD+ oxidoreductase | H(+) + NADH(2-) + 3-oxotetradecanoyl-CoA <=> (S)-3-hydroxytetradecanoyl-CoA + NAD(+) | intracellular | 1.1.1.211, 1.1.1.35 | CT43_CH5067 | -
(S)-3-Hydroxytetradecanoyl-CoA hydro-lyase | H2O + trans-tetradec-2-enoyl-CoA <=> (S)-3-hydroxytetradecanoyl-CoA | intracellular | 4.2.1.17, 4.2.1.74 | CT43_CH4543 | -
(S)-3-Hydroxyhexadecanoyl-CoA:NAD+ oxidoreductase | H(+) + NADH(2-) + 3-oxopalmitoyl-CoA(4-) <=> NAD(+) + (S)-3-hydroxypalmitoyl-CoA | intracellular | 1.1.1.211, 1.1.1.35 | CT43_CH5067 | -
(S)-3-Hydroxyhexadecanoyl-CoA hydro-lyase | H2O + (E)-hexadec-2-enoyl-CoA <=> (S)-3-hydroxypalmitoyl-CoA | intracellular | 4.2.1.17, 4.2.1.74 | CT43_CH4543 | -
Palmitoyl-CoA hydrolase | H2O + palmitoyl-CoA <=> H(+) + palmitate + CoA | intracellular | 3.1.2.2, 3.1.2.22 | CT43_CH1040 or CT43_CH4545 | -

Subsystem: Fatty acid elongation